One subsystem of AGORA2 Bacillus cereus B4264, a genome-scale metabolic model of Bacillus cereus B4264, version 2.01: 20 reactions and 55 genes.

reaction | equation | compartment | EC | gene rule | PMID
alpha-amino acid:NADP+ oxidoreductase (deaminating) | alpha-Amino acid + Water + Nicotinamide adenine dinucleotide phosphate ⇌ 2-Oxocarboxylate + Nicotinamide adenine dinucleotide phosphate - reduced + Ammonium | cytosol | - | WP_000171355.1 or BCB4264_RS21045 | -
L-amino-aicd:NAD+ oxidoreductase (deaminating) | Water + L-2-Amino acid + Nicotinamide adenine dinucleotide ⇌ 2-Oxocarboxylate + Nicotinamide adenine dinucleotide - reduced + Ammonium | cytosol | - | BCB4264_RS21045 or WP_000171355.1 | -
2-Oxo-acid carboxy-lyase | 2-Oxocarboxylate + proton ⇌ Aldehyde + Carbon dioxide | cytosol | - | BCB4264_RS12055 | -
primary_alcohol:NAD+ oxidoreductase | Primary alcohol + Nicotinamide adenine dinucleotide ⇌ Aldehyde + proton + Nicotinamide adenine dinucleotide - reduced | cytosol | - | WP_000644548.1 or WP_000438840.1 or WP_000901743.1 or BCB4264_RS13160 or WP_000645269.1 or WP_001158672.1 or BCB4264_RS22105 or BCB4264_RS11085 | -
D-Amino acid:pyruvate aminotransferase | D-Amino acid + proton + Pyruvate ⇌ 2-Oxocarboxylate + D-alanine | cytosol | - | WP_000643834.1 or WP_000312928.1 | -
ADP:alpha-D-aldose-1-phosphate adenylyltransferase | ADP + beta-L-Aldose 1-phosphate ⇌ ADP-aldose + hydrogenphosphate | cytosol | - | WP_000029495.1 | -
Amide hydrolase | Amide + Water ⇌ R total + Ammonium | cytosol | - | (BCB4264_RS02510 or WP_000436700.1 or BCB4264_RS11235 or WP_001003565.1) or (BCB4264_RS05215 or WP_000337595.1 or BCB4264_RS11815 or WP_000285234.1) or (WP_000346233.1 or WP_000844677.1 or BCB4264_RS15040 or BCB4264_RS13610 or WP_000768741.1 or BCB4264_RS16285) | -
cyclic 2,3-diphosphoglycerate synthase | 2,3-bisphosphonato-D-glycerate(5-) + ATP + proton ⇌ ADP + Cyclic 2,3-bisphospho-D-glycerate + hydrogenphosphate | cytosol | - | BCB4264_RS00550 or WP_000488392.1 | -
2-Deoxyribonucleoside triphosphate:oxydized-thioredoxin 2-oxidoreductase | 2-Deoxyribonucleoside triphosphate + Water + Oxidized thioredoxin ⇌ Ribonucleoside triphosphate + Reduced thioredoxin | cytosol | - | WP_000940068.1 | -
D-Glyceraldehyde 3-phosphate phosphatase | L-arginine + Glyceraldehyde 3-phosphate ⇌ proton + L-N2-(2-Carboxyethyl)arginine + hydrogenphosphate | cytosol | - | WP_000413254.1 or BCB4264_RS26875 or WP_000411274.1 or BCB4264_RS26630 | -
Carboxylic Acid Dissociation | Carbon dioxide + Water ⇌ proton + Bicarbonate | cytosol | 4.2.1.1 | BCB4264_RS24245 or BCB4264_RS15630 or WP_000838159.1 | -
Peptidylproline Cis-Trans-Isomerase | Peptidylproline-(Omega=0) ⇌ Peptidylproline-(Omega=180) | cytosol | 5.2.1.8 | WP_001214204.1 or WP_002182826.1 or WP_000727348.1 | -
alcohol:NAD+ oxidoreductase | 2-Hydroxymethylnaphthalene + Nicotinamide adenine dinucleotide ⇌ 2-Naphthaldehyde + proton + Nicotinamide adenine dinucleotide - reduced | cytosol | - | WP_000645269.1 or WP_001158672.1 or BCB4264_RS22105 or BCB4264_RS11085 or WP_000644548.1 or WP_000438840.1 or WP_000901743.1 or BCB4264_RS13160 | -
alcohol:NAD+ oxidoreductase | 1-Hydroxymethylnaphthalene + Nicotinamide adenine dinucleotide ⇌ 1-Naphthaldehyde + proton + Nicotinamide adenine dinucleotide - reduced | cytosol | - | BCB4264_RS13160 or WP_000901743.1 or WP_000644548.1 or WP_000438840.1 or BCB4264_RS11085 or WP_001158672.1 or BCB4264_RS22105 or WP_000645269.1 | -
[Acetyl-CoA carboxylase] phosphate phosphohydrolase | [Acetyl-CoA carboxylase] phosphate + Water ⇌ [Acetyl-CoA carboxylase] + proton + hydrogenphosphate | cytosol | - | WP_000832373.1 or WP_000437802.1 | -
Peroxidase (Multiple Substrates) | Hydrogen peroxide + methanol → formaldehyde + 2 Water | cytosol | 1.11.1.21, 1.11.1.6, 1.11.1.7 | BCB4264_RS05995 or BCB4264_RS24130 or WP_000348759.1 or WP_001003610.1 or BCB4264_RS14910 or BCB4264_RS04485 or WP_001069178.1 or BCB4264_RS24135 | -
Secondary_alcohol:NAD+ oxidoreductase | Secondary alcohol + Nicotinamide adenine dinucleotide ⇌ proton + Ketone + Nicotinamide adenine dinucleotide - reduced | cytosol | - | BCB4264_RS11085 or WP_000645269.1 or WP_001158672.1 or BCB4264_RS22105 or WP_000901743.1 or BCB4264_RS13160 or WP_000438840.1 or WP_000644548.1 | -
S-Adenosyl-L-methionine:tRNA (guanine-N1-)-methyltransferase | tRNA-Guanine + S-Adenosyl-L-methionine ⇌ S-Adenosyl-L-homocysteine + 4 proton + tRNA containing N1-methylguanine | cytosol | - | WP_000615206.1 | -
CTP:D-Tagatose 6-Phosphate 1-Phosphotransferase | D-tagatofuranose 6-phosphate(2-) + CTP ⇌ D-tagatofuranose 1,6-bisphosphate(4-) + CDP + proton | cytosol | - | BCB4264_RS00105 or BCB4264_RS00100 or WP_000148223.1 | -
ITP:D-Tagatose 6-Phosphate 1-Phosphotransferase | D-tagatofuranose 6-phosphate(2-) + ITP(3-) ⇌ D-tagatofuranose 1,6-bisphosphate(4-) + proton + IDP(3-) | cytosol | - | BCB4264_RS00105 or WP_000148223.1 or BCB4264_RS00100 | -

Subsystem: Miscellaneous